Achromobacter xylosoxidans GCA_027529565.1 (cristalzucsd/Achromobacter_xylosoxidans): Cell Envelope Biosynthesis
Organism: Achromobacter xylosoxidans
114 reactions and 66 genes.
The model file names no subsystems; reactions are grouped by the subsystem or pathway that their identifiers have in BiGG, VMH, KEGG or MetaCyc, so a group may be only a fragment of its pathway.

1. Phosphoglucosamine mutase, EC 5.4.2.10
   D-Glucosamine 1-phosphate <=> D-Glucosamine 6-phosphate  (cytoplasm)
   Genes: G_MCZ8392790__46__1 [MCZ8392790.1]

2. UTP-glucose-1-phosphate uridylyltransferase (irreversible), EC 2.7.7.9, 2.7.7.64
   H+ + UTP + D-Glucose 1-phosphate => Diphosphate + UDPglucose  (cytoplasm)
   Genes: G_MCZ8388909__46__1 [MCZ8388909.1]

3. UDPglucose 6-dehydrogenase, EC 1.1.1.22
   2 NAD+ + UDPglucose + H2O => 3 H+ + 2 NADH + UDP-D-glucuronate  (cytoplasm)
   Genes: G_MCZ8391387__46__1 [MCZ8391387.1] or G_MCZ8389938__46__1 [MCZ8389938.1]

4. Undecaprenyl-phosphate glucose phosphotransferase
   UDPglucose + Undecaprenyl phosphate <=> Undecaprenol-diphosphate-glucose + UMP  (cytoplasm)
   Genes: G_MCZ8393135__46__1 [MCZ8393135.1]

5. Glucosamine-1-phosphate N-acetyltransferase, EC 2.3.1.4, 2.3.1.157
   D-Glucosamine 1-phosphate + Acetyl-CoA => H+ + N-Acetyl-D-glucosamine 1-phosphate + CoA  (cytoplasm)
   Genes: G_MCZ8391385__46__1 [MCZ8391385.1]

6. UDP-N-acetylglucosamine diphosphorylase, EC 2.7.7.23
   H+ + N-Acetyl-D-glucosamine 1-phosphate + UTP => Diphosphate + UDP-N-acetyl-D-glucosamine  (cytoplasm)
   Genes: G_MCZ8391385__46__1 [MCZ8391385.1]

7. UDP-N-acetylglucosamine 1-carboxyvinyltransferase, EC 2.5.1.7
   Phosphoenolpyruvate + UDP-N-acetyl-D-glucosamine => Phosphate + UDP-N-acetyl-3-O-(1-carboxyvinyl)-D-glucosamine  (cytoplasm)
   Genes: G_MCZ8392059__46__1 [MCZ8392059.1] or G_MCZ8391340__46__1 [MCZ8391340.1]

8. UDP-N-acetylenolpyruvoylglucosamine reductase, EC 1.3.1.98
   H+ + UDP-N-acetyl-3-O-(1-carboxyvinyl)-D-glucosamine + NADPH => UDP-N-acetylmuramate + NADP+  (cytoplasm)
   Genes: G_MCZ8388940__46__1 [MCZ8388940.1]

9. UDP-N-acetylmuramoyl-L-alanine synthetase, EC 6.3.2.8
   UDP-N-acetylmuramate + ATP + L-Alanine => H+ + ADP + Phosphate + UDP-N-acetylmuramoyl-L-alanine  (cytoplasm)
   Genes: G_MCZ8388646__46__1 [MCZ8388646.1]

10. UDP-N-acetylmuramoyl-L-alanyl-D-glutamate synthetase, EC 6.3.2.9
   ATP + UDP-N-acetylmuramoyl-L-alanine + D-Glutamate => H+ + ADP + Phosphate + UDP-N-acetylmuramoyl-L-alanyl-D-glutamate  (cytoplasm)
   Genes: G_MCZ8388643__46__1 [MCZ8388643.1]

11. UDP-N-acetylmuramoyl-L-alanyl-D-glutamyl-meso-2,6-diaminopimelate synthetase, EC 6.3.2.13
   ATP + Meso-2,6-Diaminoheptanedioate + UDP-N-acetylmuramoyl-L-alanyl-D-glutamate => H+ + ADP + Phosphate + UDP-N-acetylmuramoyl-L-alanyl-D-gamma-glutamyl-meso-2,6-diaminopimelate  (cytoplasm)
   Genes: G_MCZ8388641__46__1 [MCZ8388641.1]

12. UDP-N-acetylmuramoyl-L-alanyl-D-glutamyl-meso-2,6-diaminopimeloyl-D-alanyl-D-alanine synthetase, EC 6.3.2.10
   ATP + UDP-N-acetylmuramoyl-L-alanyl-D-gamma-glutamyl-meso-2,6-diaminopimelate + D-Alanyl-D-alanine => H+ + ADP + Phosphate + UDP-N-acetylmuramoyl-L-alanyl-D-glutamyl-meso-2,6-diaminopimeloyl-D-alanyl-D-alanine  (cytoplasm)
   Genes: G_MCZ8388641__46__1 [MCZ8388641.1]

13. Phospho-N-acetylmuramoyl-pentapeptide-transferase (meso-2,6-diaminopimelate), EC 2.7.8.13
   UDP-N-acetylmuramoyl-L-alanyl-D-glutamyl-meso-2,6-diaminopimeloyl-D-alanyl-D-alanine + Undecaprenyl phosphate => UMP + Undecaprenyl-diphospho-N-acetylmuramoyl-L-alanyl-D-glutamyl-meso-2,6-diaminopimeloyl-D-alanyl-D-alanine  (cytoplasm)
   Genes: G_MCZ8388642__46__1 [MCZ8388642.1]

14. UDP-N-acetylglucosamine-N-acetylmuramyl-(pentapeptide)pyrophosphoryl-undecaprenol N-acetylglucosamine transferase, EC 2.4.1.227
   Undecaprenyl-diphospho-N-acetylmuramoyl-L-alanyl-D-glutamyl-meso-2,6-diaminopimeloyl-D-alanyl-D-alanine + UDP-N-acetyl-D-glucosamine => H+ + Undecaprenyl-diphospho-N-acetylmuramoyl-(N-acetylglucosamine)-L-ala-D-glu-meso-2,6-diaminopimeloyl-D-ala-D-ala + UDP  (cytoplasm)
   Genes: G_MCZ8388645__46__1 [MCZ8388645.1]

15. UDP-N-acetylglucosamine:undecaprenylphosphate N-acetylglucosamine -1-phosphate transferase
   UDP-N-acetyl-D-glucosamine + Undecaprenyl phosphate => UMP + Undecaprenyl diphospho N-acetyl-glucosamine  (cytoplasm)
   Genes: G_MCZ8392401__46__1 [MCZ8392401.1]

16. UDP-N-acetylglucosamine 2-epimerase, EC 5.1.3.14
   UDP-N-acetyl-D-glucosamine <=> UDP-N-acetyl-D-mannosamine  (cytoplasm)
   Genes: G_MCZ8390595__46__1 [MCZ8390595.1]

17. UDP-N-acetyl-D-mannosamine oxidoreductase, EC 1.1.1.336
   2 NAD+ + UDP-N-acetyl-D-mannosamine + H2O => 3 H+ + UDP-N-acetyl-D-mannosaminouronate + 2 NADH  (cytoplasm)
   Genes: G_MCZ8392402__46__1 [MCZ8392402.1]

18. Mannose-1-phosphate guanylyltransferase (GDP), EC 2.7.7.22
   H+ + D-Mannose 1-phosphate + GDP => Phosphate + GDP-D-mannose  (cytoplasm)
   Genes: G_MCZ8393137__46__1 [MCZ8393137.1]

19. GDP-D-mannose dehydratase, EC 4.2.1.47
   GDP-D-mannose => H2O + GDP-4-dehydro-6-deoxy-D-mannose  (cytoplasm)
   Genes: G_MCZ8393139__46__1 [MCZ8393139.1]

20. GDP-4-dehydro-6-deoxy-D-mannose epimerase, EC 5
   GDP-4-dehydro-6-deoxy-D-mannose => GDP-4-oxo-L-fucose  (cytoplasm)
   Genes: G_MCZ8393140__46__1 [MCZ8393140.1]

21. GDP-4-oxo-L-fucose reductase, EC 1.1.1.271
   H+ + GDP-4-oxo-L-fucose + NADPH => NADP+ + GDP-L-fucose  (cytoplasm)
   Genes: G_MCZ8393140__46__1 [MCZ8393140.1]

22. GDP-mannose mannosyl hydrolase
   GDP-D-mannose + H2O => H+ + GDP + D-Mannose  (cytoplasm)
   Genes: G_MCZ8393136__46__1 [MCZ8393136.1]

23. Myo-inositol 1-phosphatase, EC 3.1.3.25
   1D-myo-Inositol 1-phosphate + H2O => Phosphate + Myo-Inositol  (cytoplasm)
   Genes: G_MCZ8388670__46__1 [MCZ8388670.1] or G_MCZ8394218__46__1 [MCZ8394218.1]

24. Fatty-acid-CoA ligase (hexadecanoate transport via vectoral Co-A coupling)
   Hexadecanoate (n-C16:0) [periplasm] + H+ [periplasm] + ATP [cytoplasm] + CoA [cytoplasm] => H+ [cytoplasm] + Diphosphate [cytoplasm] + Palmitoyl-CoA (n-C16:0CoA) [cytoplasm] + AMP [cytoplasm]
   Genes: G_MCZ8388669__46__1 [MCZ8388669.1] or G_MCZ8388787__46__1 [MCZ8388787.1] or G_MCZ8388858__46__1 [MCZ8388858.1] or G_MCZ8391704__46__1 [MCZ8391704.1] or G_MCZ8391689__46__1 [MCZ8391689.1] or G_MCZ8389546__46__1 [MCZ8389546.1] or G_MCZ8393757__46__1 [MCZ8393757.1] or G_MCZ8390879__46__1 [MCZ8390879.1] or G_MCZ8391771__46__1 [MCZ8391771.1] or G_MCZ8390080__46__1 [MCZ8390080.1] or G_MCZ8393160__46__1 [MCZ8393160.1] or G_MCZ8392683__46__1 [MCZ8392683.1] or G_MCZ8392683__46__1 [MCZ8392683.1] or G_MCZ8392747__46__1 [MCZ8392747.1] or G_MCZ8391601__46__1 [MCZ8391601.1] or G_MCZ8393997__46__1 [MCZ8393997.1]

25. Fatty-acid-CoA thioesterase (hexadecanoate), EC 3.1.2.22, 3.1.2.2
   Palmitoyl-CoA (n-C16:0CoA) + H2O => H+ + Hexadecanoate (n-C16:0) + CoA  (cytoplasm)
   Genes: G_MCZ8389318__46__1 [MCZ8389318.1]

26. Acyl-[acyl-carrier-protein] synthetase  (n-C16:0), EC 6.2.1.20
   ATP + Hexadecanoate (n-C16:0) + Acyl carrier protein => Diphosphate + AMP + Palmitoyl-ACP (n-C16:0ACP)  (cytoplasm)
   Genes: G_MCZ8393662__46__1 [MCZ8393662.1]

27. 3-oxoacyl-[acyl-carrier-protein] synthase (n-C18:0), EC 2.3.1.41
   H+ + Malonyl-[acyl-carrier protein] + Palmitoyl-ACP (n-C16:0ACP) => 3-Oxooctadecanoyl-[acyl-carrier protein] + CO2 + Acyl carrier protein  (cytoplasm)
   Genes: G_MCZ8393542__46__1 [MCZ8393542.1] or G_MCZ8393539__46__1 [MCZ8393539.1] or G_MCZ8391049__46__1 [MCZ8391049.1]

28. 3-oxoacyl-[acyl-carrier-protein] reductase (n-C18:0), EC 1.1.1.100
   H+ + NADPH + 3-Oxooctadecanoyl-[acyl-carrier protein] <=> (R)-3-Hydroxyoctadecanoyl-[acyl-carrier protein] + NADP+  (cytoplasm)
   Genes: G_MCZ8393663__46__1 [MCZ8393663.1] or G_MCZ8393541__46__1 [MCZ8393541.1]

29. 3-hydroxyacyl-[acyl-carrier-protein] dehydratase (n-C18:0), EC 4.2.1.61, 4.2.1.-, 2.3.1.-
   (R)-3-Hydroxyoctadecanoyl-[acyl-carrier protein] => Trans-octadec-2-enoyl-[acyl-carrier protein] + H2O  (cytoplasm)
   Genes: G_MCZ8394113__46__1 [MCZ8394113.1]

30. Enoyl-[acyl-carrier-protein] reductase (NADH) (n-C18:0), EC 1.3.1.9
   H+ + Trans-octadec-2-enoyl-[acyl-carrier protein] + NADH => NAD+ + Octadecanoyl-ACP (n-C18:0ACP)  (cytoplasm)
   Genes: G_MCZ8392518__46__1 [MCZ8392518.1] or G_MCZ8389873__46__1 [MCZ8389873.1] or G_MCZ8393187__46__1 [MCZ8393187.1]

31. Enoyl-[acyl-carrier-protein] reductase (NADPH) (n-C18:0), EC 1.3.1.10
   H+ + Trans-octadec-2-enoyl-[acyl-carrier protein] + NADPH => NADP+ + Octadecanoyl-ACP (n-C18:0ACP)  (cytoplasm)
   Genes: G_MCZ8392653__46__1 [MCZ8392653.1] or G_MCZ8393186__46__1 [MCZ8393186.1]

32. Acyl-[acyl-carrier-protein] synthetase (n-C14:0), EC 6.2.1.20
   ATP + Tetradecanoate (n-C14:0) + Acyl carrier protein => Diphosphate + AMP + Myristoyl-ACP (n-C14:0ACP)  (cytoplasm)
   Genes: G_MCZ8393662__46__1 [MCZ8393662.1]

33. 3-oxoacyl-[acyl-carrier-protein] synthase (n-C16:0), EC 2.3.1.86
   H+ + Malonyl-[acyl-carrier protein] + Myristoyl-ACP (n-C14:0ACP) => 3-Oxohexadecanoyl-[acyl-carrier protein] + CO2 + Acyl carrier protein  (cytoplasm)
   Genes: G_MCZ8393661__46__1 [MCZ8393661.1]

34. 3-oxoacyl-[acyl-carrier-protein] reductase (n-C16:0), EC 2.3.1.86, 2.3.1.-, 2.3.1.85, 1.1.1.100
   H+ + NADPH + 3-Oxohexadecanoyl-[acyl-carrier protein] <=> NADP+ + R-3-hydroxypalmitoyl-[acyl-carrier protein]  (cytoplasm)
   Genes: G_MCZ8393663__46__1 [MCZ8393663.1]

35. 3-hydroxyacyl-[acyl-carrier-protein] dehydratase (n-C16:0), EC 2.3.1.85, 2.3.1.86, 4.2.1.61, 4.2.1.59, 2.3.1.-
   R-3-hydroxypalmitoyl-[acyl-carrier protein] => Trans-Hexadec-2-enoyl-[acyl-carrier protein] + H2O  (cytoplasm)
   Genes: G_MCZ8393540__46__1 [MCZ8393540.1] or G_MCZ8394113__46__1 [MCZ8394113.1]

36. Enoyl-[acyl-carrier-protein] reductase (NADH) (n-C16:0), EC 1.3.1.9
   H+ + Trans-Hexadec-2-enoyl-[acyl-carrier protein] + NADH => NAD+ + Palmitoyl-ACP (n-C16:0ACP)  (cytoplasm)
   Genes: G_MCZ8392518__46__1 [MCZ8392518.1] or G_MCZ8389873__46__1 [MCZ8389873.1] or G_MCZ8393187__46__1 [MCZ8393187.1]

37. Enoyl-[acyl-carrier-protein] reductase (NADPH) (n-C16:0), EC 1.3.1.10
   H+ + Trans-Hexadec-2-enoyl-[acyl-carrier protein] + NADPH => NADP+ + Palmitoyl-ACP (n-C16:0ACP)  (cytoplasm)
   Genes: G_MCZ8393187__46__1 [MCZ8393187.1]

38. Acyl-[acyl-carrier-protein] synthetase  (n-C14:1), EC 6.2.1.20
   ATP + Tetradecenoate (n-C14:1) + Acyl carrier protein => Cis-tetradec-7-enoyl-[acyl-carrier protein] (n-C14:1) + Diphosphate + AMP  (cytoplasm)
   Genes: G_MCZ8393662__46__1 [MCZ8393662.1]

39. 3-oxoacyl-[acyl-carrier-protein] synthase (n-C16:1), EC 2.3.1.41
   H+ + Cis-tetradec-7-enoyl-[acyl-carrier protein] (n-C14:1) + Malonyl-[acyl-carrier protein] => 3-oxo-cis-palm-9-eoyl-[acyl-carrier protein] + CO2 + Acyl carrier protein  (cytoplasm)
   Genes: G_MCZ8393542__46__1 [MCZ8393542.1] or G_MCZ8393539__46__1 [MCZ8393539.1] or G_MCZ8391049__46__1 [MCZ8391049.1]

40. 3-oxoacyl-[acyl-carrier-protein] reductase (n-C16:1), EC 1.1.1.100
   H+ + 3-oxo-cis-palm-9-eoyl-[acyl-carrier protein] + NADPH => (R)-3-hydroxy-cis-palm-9-eoyl-[acyl-carrier protein] + NADP+  (cytoplasm)
   Genes: G_MCZ8393663__46__1 [MCZ8393663.1] or G_MCZ8393541__46__1 [MCZ8393541.1]

41. 3-hydroxyacyl-[acyl-carrier-protein] dehydratase (n-C16:1), EC 4.2.1.61
   (R)-3-hydroxy-cis-palm-9-eoyl-[acyl-carrier protein] => Trans-3-cis-9-palmitoleoyl-[acyl-carrier protein] + H2O  (cytoplasm)
   Genes: G_MCZ8394113__46__1 [MCZ8394113.1]

42. Enoyl-[acyl-carrier-protein] reductase (NADH) (n-C16:1), EC 1.3.1.9
   H+ + Trans-3-cis-9-palmitoleoyl-[acyl-carrier protein] + NADH => NAD+ + Cis-hexadec-9-enoyl-[acyl-carrier protein] (n-C16:1)  (cytoplasm)
   Genes: G_MCZ8392518__46__1 [MCZ8392518.1] or G_MCZ8389873__46__1 [MCZ8389873.1] or G_MCZ8393187__46__1 [MCZ8393187.1]

43. 3-oxoacyl-[acyl-carrier-protein] synthase (n-C18:1), EC 2.3.1.179
   H+ + Cis-hexadec-9-enoyl-[acyl-carrier protein] (n-C16:1) + Malonyl-[acyl-carrier protein] => 3-oxo-cis-vacc-11-enoyl-[acyl-carrier protein] + CO2 + Acyl carrier protein  (cytoplasm)
   Genes: G_MCZ8393661__46__1 [MCZ8393661.1]

44. 3-oxoacyl-[acyl-carrier-protein] reductase (n-C18:1), EC 1.1.1.100
   H+ + 3-oxo-cis-vacc-11-enoyl-[acyl-carrier protein] + NADPH => NADP+ + (R)-3-hydroxy-cis-vacc-11-enoyl-[acyl-carrier protein]  (cytoplasm)
   Genes: G_MCZ8393663__46__1 [MCZ8393663.1] or G_MCZ8393541__46__1 [MCZ8393541.1]

45. 3-hydroxyacyl-[acyl-carrier-protein] dehydratase (n-C18:1), EC 4.2.1.61
   (R)-3-hydroxy-cis-vacc-11-enoyl-[acyl-carrier protein] => Trans-3-cis-11-vacceoyl-[acyl-carrier protein] + H2O  (cytoplasm)
   Genes: G_MCZ8394113__46__1 [MCZ8394113.1]

46. Enoyl-[acyl-carrier-protein] reductase (NADH) (n-C18:1), EC 1.3.1.9
   H+ + Trans-3-cis-11-vacceoyl-[acyl-carrier protein] + NADH => NAD+ + Cis-octadec-11-enoyl-[acyl-carrier protein] (n-C18:1)  (cytoplasm)
   Genes: G_MCZ8392518__46__1 [MCZ8392518.1] or G_MCZ8389873__46__1 [MCZ8389873.1] or G_MCZ8393187__46__1 [MCZ8393187.1]

47. Enoyl-[acyl-carrier-protein] reductase (NADPH) (n-C18:1), EC 1.3.1.10
   H+ + Trans-3-cis-11-vacceoyl-[acyl-carrier protein] + NADPH => NADP+ + Cis-octadec-11-enoyl-[acyl-carrier protein] (n-C18:1)  (cytoplasm)
   Genes: G_MCZ8393187__46__1 [MCZ8393187.1]

48. Acyl-[acyl-carrier-protein] synthetase  (n-C16:1)
   Hexadecenoate (n-C16:1) + ATP + Acyl carrier protein => Cis-hexadec-9-enoyl-[acyl-carrier protein] (n-C16:1) + Diphosphate + AMP  (cytoplasm)
   Genes: G_MCZ8393662__46__1 [MCZ8393662.1]

49. Acyl-[acyl-carrier-protein] synthetase  (n-C18:1)
   Octadecenoate (n-C18:1) + ATP + Acyl carrier protein => Diphosphate + Cis-octadec-11-enoyl-[acyl-carrier protein] (n-C18:1) + AMP  (cytoplasm)
   Genes: G_MCZ8393662__46__1 [MCZ8393662.1]

50. Acyl-[acyl-carrier-protein] synthetase  (n-C10:0), EC 6.2.1.20
   Decanoate (n-C10:0) + ATP + Acyl carrier protein => Diphosphate + Decanoyl-ACP (n-C10:0ACP) + AMP  (cytoplasm)
   Genes: G_MCZ8391298__46__1 [MCZ8391298.1]

51. 3-oxoacyl-[acyl-carrier-protein] synthase (n-C12:0), EC 2.3.1.86
   H+ + Decanoyl-ACP (n-C10:0ACP) + Malonyl-[acyl-carrier protein] => 3-Oxododecanoyl-[acyl-carrier protein] + CO2 + Acyl carrier protein  (cytoplasm)
   Genes: G_MCZ8393661__46__1 [MCZ8393661.1]

52. 3-oxoacyl-[acyl-carrier-protein] reductase (n-C12:0), EC 2.3.1.86, 2.3.1.-, 2.3.1.85, 1.1.1.100
   H+ + NADPH + 3-Oxododecanoyl-[acyl-carrier protein] <=> NADP+ + (R)-3-Hydroxydodecanoyl-[acyl-carrier protein]  (cytoplasm)
   Genes: G_MCZ8393663__46__1 [MCZ8393663.1]

53. 3-hydroxyacyl-[acyl-carrier-protein] dehydratase (n-C12:0), EC 2.3.1.85, 4.2.1.58, 4.2.1.60, 2.3.1.86, 4.2.1.61, 4.2.1.59, 2.3.1.-
   (R)-3-Hydroxydodecanoyl-[acyl-carrier protein] => H2O + Trans-Dodec-2-enoyl-[acyl-carrier protein]  (cytoplasm)
   Genes: G_MCZ8394113__46__1 [MCZ8394113.1]

54. Enoyl-[acyl-carrier-protein] reductase (NADH) (n-C12:0), EC 2.3.1.-
   H+ + Trans-Dodec-2-enoyl-[acyl-carrier protein] + NADH => NAD+ + Dodecanoyl-ACP (n-C12:0ACP)  (cytoplasm)
   Genes: G_MCZ8393187__46__1 [MCZ8393187.1]

55. 3-oxoacyl-[acyl-carrier-protein] synthase (n-C14:0), EC 2.3.1.86
   H+ + Dodecanoyl-ACP (n-C12:0ACP) + Malonyl-[acyl-carrier protein] => 3-Oxotetradecanoyl-[acyl-carrier protein] + CO2 + Acyl carrier protein  (cytoplasm)
   Genes: G_MCZ8393661__46__1 [MCZ8393661.1]

56. 3-oxoacyl-[acyl-carrier-protein] reductase (n-C14:0), EC 2.3.1.86, 2.3.1.-, 2.3.1.85, 1.1.1.100
   H+ + NADPH + 3-Oxotetradecanoyl-[acyl-carrier protein] <=> NADP+ + (R)-3-Hydroxytetradecanoyl-[acyl-carrier protein]  (cytoplasm)
   Genes: G_MCZ8393663__46__1 [MCZ8393663.1]

57. 3-hydroxyacyl-[acyl-carrier-protein] dehydratase (n-C14:0), EC 2.3.1.85, 2.3.1.86, 4.2.1.61, 4.2.1.59, 2.3.1.-
   (R)-3-Hydroxytetradecanoyl-[acyl-carrier protein] => H2O + Trans-Tetradec-2-enoyl-[acyl-carrier protein]  (cytoplasm)
   Genes: G_MCZ8393540__46__1 [MCZ8393540.1] or G_MCZ8394113__46__1 [MCZ8394113.1]

58. Enoyl-[acyl-carrier-protein] reductase (NADPH) (n-C14:0), EC 2.3.1.86
   H+ + Trans-Tetradec-2-enoyl-[acyl-carrier protein] + NADPH => NADP+ + Myristoyl-ACP (n-C14:0ACP)  (cytoplasm)
   Genes: G_MCZ8393187__46__1 [MCZ8393187.1]

59. Enoyl-[acyl-carrier-protein] reductase (NADH) (n-C14:0), EC 2.3.1.-
   H+ + Trans-Tetradec-2-enoyl-[acyl-carrier protein] + NADH => NAD+ + Myristoyl-ACP (n-C14:0ACP)  (cytoplasm)
   Genes: G_MCZ8393187__46__1 [MCZ8393187.1]

60. Acyl-[acyl-carrier-protein] synthetase  (n-C8:0), EC 6.2.1.
   Octanoate (n-C8:0) + ATP + Acyl carrier protein => Diphosphate + Octanoyl-ACP (n-C8:0ACP) + AMP  (cytoplasm)
   Genes: G_MCZ8393662__46__1 [MCZ8393662.1] and G_MCZ8394283__46__1 [MCZ8394283.1]

61. 3-oxoacyl-[acyl-carrier-protein] synthase (n-C10:0), EC 2.3.1.86
   H+ + Octanoyl-ACP (n-C8:0ACP) + Malonyl-[acyl-carrier protein] => 3-Oxodecanoyl-[acyl-carrier protein] + CO2 + Acyl carrier protein  (cytoplasm)
   Genes: G_MCZ8393661__46__1 [MCZ8393661.1]

62. 3-oxoacyl-[acyl-carrier-protein] reductase (n-C10:0), EC 2.3.1.86, 2.3.1.-, 2.3.1.85, 1.1.1.100
   H+ + 3-Oxodecanoyl-[acyl-carrier protein] + NADPH <=> NADP+ + (R)-3-Hydroxydecanoyl-[acyl-carrier protein]  (cytoplasm)
   Genes: G_MCZ8393663__46__1 [MCZ8393663.1] or G_MCZ8393541__46__1 [MCZ8393541.1]

63. 3-hydroxyacyl-[acyl-carrier-protein] dehydratase (n-C10:0), EC 2.3.1.85, 4.2.1.58, 4.2.1.60, 2.3.1.86, 4.2.1.61, 4.2.1.59, 2.3.1.-
   (R)-3-Hydroxydecanoyl-[acyl-carrier protein] => Trans-Dec-2-enoyl-[acyl-carrier protein] + H2O  (cytoplasm)
   Genes: G_MCZ8393540__46__1 [MCZ8393540.1] or G_MCZ8394113__46__1 [MCZ8394113.1]

64. Enoyl-[acyl-carrier-protein] reductase (NADH) (n-C10:0), EC 2.3.1.-
   H+ + Trans-Dec-2-enoyl-[acyl-carrier protein] + NADH => NAD+ + Decanoyl-ACP (n-C10:0ACP)  (cytoplasm)
   Genes: G_MCZ8393187__46__1 [MCZ8393187.1]

65. Enoyl-[acyl-carrier-protein] reductase (NADPH) (n-C10:0), EC 2.3.1.86
   H+ + Trans-Dec-2-enoyl-[acyl-carrier protein] + NADPH => NADP+ + Decanoyl-ACP (n-C10:0ACP)  (cytoplasm)
   Genes: G_MCZ8393187__46__1 [MCZ8393187.1]

66. Acyl-[acyl-carrier-protein] synthetase  (n-C18:0), EC 6.2.1.20
   Octadecanoate (n-C18:0) + ATP + Acyl carrier protein => Diphosphate + Octadecanoyl-ACP (n-C18:0ACP) + AMP  (cytoplasm)
   Genes: G_MCZ8393662__46__1 [MCZ8393662.1]

67. Acyl-[acyl-carrier-protein] synthetase  (n-C12:0), EC 6.2.1.
   ATP + Dodecanoate (n-C12:0) + Acyl carrier protein => Diphosphate + Dodecanoyl-ACP (n-C12:0ACP) + AMP  (cytoplasm)
   Genes: G_MCZ8393662__46__1 [MCZ8393662.1]

68. Enoyl-[acyl-carrier-protein] reductase (NADPH) (n-C12:0), EC 2.3.1.86
   H+ + Trans-Dodec-2-enoyl-[acyl-carrier protein] + NADPH => NADP+ + Dodecanoyl-ACP (n-C12:0ACP)  (cytoplasm)
   Genes: G_MCZ8393187__46__1 [MCZ8393187.1]

69. Enoyl-[acyl-carrier-protein] reductase (NADPH) (n-C16:1), EC 1.3.1.10
   H+ + Trans-3-cis-9-palmitoleoyl-[acyl-carrier protein] + NADPH => Cis-hexadec-9-enoyl-[acyl-carrier protein] (n-C16:1) + NADP+  (cytoplasm)
   Genes: G_MCZ8393187__46__1 [MCZ8393187.1]

70. Fatty-acid-CoA ligase (octadecanoate transport via vectoral Co-A coupling)
   H+ [periplasm] + ATP [cytoplasm] + Octadecanoate (n-C18:0) [periplasm] + CoA [cytoplasm] => H+ [cytoplasm] + Diphosphate [cytoplasm] + Stearoyl-CoA (n-C18:0CoA) [cytoplasm] + AMP [cytoplasm]
   Genes: G_MCZ8388669__46__1 [MCZ8388669.1] or G_MCZ8388787__46__1 [MCZ8388787.1] or G_MCZ8388858__46__1 [MCZ8388858.1] or G_MCZ8391704__46__1 [MCZ8391704.1] or G_MCZ8391689__46__1 [MCZ8391689.1] or G_MCZ8389546__46__1 [MCZ8389546.1] or G_MCZ8393757__46__1 [MCZ8393757.1] or G_MCZ8390879__46__1 [MCZ8390879.1] or G_MCZ8391771__46__1 [MCZ8391771.1] or G_MCZ8390080__46__1 [MCZ8390080.1] or G_MCZ8393160__46__1 [MCZ8393160.1] or G_MCZ8392683__46__1 [MCZ8392683.1] or G_MCZ8392683__46__1 [MCZ8392683.1] or G_MCZ8392747__46__1 [MCZ8392747.1] or G_MCZ8391601__46__1 [MCZ8391601.1] or G_MCZ8393997__46__1 [MCZ8393997.1]

71. Fatty-acid-CoA thioesterase (octadecanoate), EC 3.1.2.2
   H2O + Stearoyl-CoA (n-C18:0CoA) => H+ + Octadecanoate (n-C18:0) + CoA  (cytoplasm)
   Genes: G_MCZ8388780__46__1 [MCZ8388780.1]

72. Undecaprenyl-diphosphatase
   Undecaprenyl diphosphate + H2O => H+ + Phosphate + Undecaprenyl phosphate  (cytoplasm)
   Genes: G_MCZ8393381__46__1 [MCZ8393381.1] or G_MCZ8394216__46__1 [MCZ8394216.1]

73. Undecaprenyl-diphosphatase (periplasm)
   Undecaprenyl diphosphate + H2O => H+ + Undecaprenyl phosphate + Phosphate  (periplasm)
   Genes: G_MCZ8393381__46__1 [MCZ8393381.1] or G_MCZ8394216__46__1 [MCZ8394216.1]

74. D-alanine-D-alanine ligase (reversible), EC 6.3.2.4
   ATP + 2 D-Alanine <=> H+ + ADP + Phosphate + D-Alanyl-D-alanine  (cytoplasm)
   Genes: G_MCZ8388647__46__1 [MCZ8388647.1]

75. 3-oxoacyl-[acyl-carrier-protein] synthase (n-C12:1), EC 2.3.1.41
   H+ + Malonyl-[acyl-carrier protein] + Cis-dec-3-enoyl-[acyl-carrier protein] (n-C10:1) => 3-oxo-cis-dodec-5-enoyl-[acyl-carrier protein] + CO2 + Acyl carrier protein  (cytoplasm)
   Genes: G_MCZ8393542__46__1 [MCZ8393542.1] or G_MCZ8393539__46__1 [MCZ8393539.1] or G_MCZ8391049__46__1 [MCZ8391049.1]

76. 3-oxoacyl-[acyl-carrier-protein] reductase (n-C12:1), EC 1.1.1.100
   3-oxo-cis-dodec-5-enoyl-[acyl-carrier protein] + H+ + NADPH => NADP+ + (R)-3-hydroxy-cis-dodec-5-enoyl-[acyl-carrier protein]  (cytoplasm)
   Genes: G_MCZ8393663__46__1 [MCZ8393663.1] or G_MCZ8393541__46__1 [MCZ8393541.1]

77. 3-hydroxyacyl-[acyl-carrier-protein] dehydratase (n-C12:1), EC 4.2.1.61
   (R)-3-hydroxy-cis-dodec-5-enoyl-[acyl-carrier protein] => Trans-3-cis-5-dodecenoyl-[acyl-carrier protein] + H2O  (cytoplasm)
   Genes: G_MCZ8394113__46__1 [MCZ8394113.1]

78. Enoyl-[acyl-carrier-protein] reductase (NADH) (n-C12:1), EC 1.3.1.9
   H+ + Trans-3-cis-5-dodecenoyl-[acyl-carrier protein] + NADH => NAD+ + Cis-dodec-5-enoyl-[acyl-carrier protein] (n-C12:1)  (cytoplasm)
   Genes: G_MCZ8392518__46__1 [MCZ8392518.1] or G_MCZ8389873__46__1 [MCZ8389873.1] or G_MCZ8393187__46__1 [MCZ8393187.1]

79. 3-oxoacyl-[acyl-carrier-protein] synthase (n-C14:1), EC 2.3.1.41
   H+ + Cis-dodec-5-enoyl-[acyl-carrier protein] (n-C12:1) + Malonyl-[acyl-carrier protein] => CO2 + 3-oxo-cis-myristol-7-eoyl-[acyl-carrier protein] + Acyl carrier protein  (cytoplasm)
   Genes: G_MCZ8393542__46__1 [MCZ8393542.1] or G_MCZ8393539__46__1 [MCZ8393539.1] or G_MCZ8391049__46__1 [MCZ8391049.1]

80. 3-oxoacyl-[acyl-carrier-protein] reductase (n-C14:1), EC 1.1.1.100
   H+ + NADPH + 3-oxo-cis-myristol-7-eoyl-[acyl-carrier protein] => NADP+ + (R)-3-hydroxy-cis-myristol-7-eoyl-[acyl-carrier protein]  (cytoplasm)
   Genes: G_MCZ8393663__46__1 [MCZ8393663.1] or G_MCZ8393541__46__1 [MCZ8393541.1]

81. 3-hydroxyacyl-[acyl-carrier-protein] dehydratase (n-C14:1), EC 4.2.1.61
   (R)-3-hydroxy-cis-myristol-7-eoyl-[acyl-carrier protein] => Trans-3-cis-7-myristoleoyl-[acyl-carrier protein] + H2O  (cytoplasm)
   Genes: G_MCZ8394113__46__1 [MCZ8394113.1]

82. Enoyl-[acyl-carrier-protein] reductase (NADH) (n-C14:1), EC 1.3.1.9
   H+ + Trans-3-cis-7-myristoleoyl-[acyl-carrier protein] + NADH => NAD+ + Cis-tetradec-7-enoyl-[acyl-carrier protein] (n-C14:1)  (cytoplasm)
   Genes: G_MCZ8392518__46__1 [MCZ8392518.1] or G_MCZ8389873__46__1 [MCZ8389873.1] or G_MCZ8393187__46__1 [MCZ8393187.1]

83. Enoyl-[acyl-carrier-protein] reductase (NADPH) (n-C14:1), EC 1.3.1.10
   H+ + Trans-3-cis-7-myristoleoyl-[acyl-carrier protein] + NADPH => Cis-tetradec-7-enoyl-[acyl-carrier protein] (n-C14:1) + NADP+  (cytoplasm)
   Genes: G_MCZ8393187__46__1 [MCZ8393187.1]

84. Enoyl-[acyl-carrier-protein] reductase (NADPH) (n-C12:1), EC 1.3.1.10
   H+ + Trans-3-cis-5-dodecenoyl-[acyl-carrier protein] + NADPH => NADP+ + Cis-dodec-5-enoyl-[acyl-carrier protein] (n-C12:1)  (cytoplasm)
   Genes: G_MCZ8393187__46__1 [MCZ8393187.1]

85. 3-oxoacyl-[acyl-carrier-protein] reductase (n-C4:0), EC 1.1.1.100
   H+ + Acetoacetyl-ACP + NADPH <=> NADP+ + (3R)-3-Hydroxyacyl-[acyl-carrier protein]  (cytoplasm)
   Genes: G_MCZ8393663__46__1 [MCZ8393663.1] or G_MCZ8393541__46__1 [MCZ8393541.1]

86. 3-hydroxyacyl-[acyl-carrier-protein] dehydratase (n-C4:0), EC 4.2.1.58
   (3R)-3-Hydroxyacyl-[acyl-carrier protein] => H2O + But-2-enoyl-[acyl-carrier protein]  (cytoplasm)
   Genes: G_MCZ8394113__46__1 [MCZ8394113.1]

87. Enoyl-[acyl-carrier-protein] reductase (NADH) (n-C4:0), EC 2.3.1.-
   H+ + But-2-enoyl-[acyl-carrier protein] + NADH => NAD+ + Butyryl-ACP (n-C4:0ACP)  (cytoplasm)
   Genes: G_MCZ8393187__46__1 [MCZ8393187.1]

88. 3-oxoacyl-[acyl-carrier-protein] synthase (n-C6:0), EC 2.3.1.86
   H+ + Butyryl-ACP (n-C4:0ACP) + Malonyl-[acyl-carrier protein] => 3-Oxohexanoyl-[acyl-carrier protein] + CO2 + Acyl carrier protein  (cytoplasm)
   Genes: G_MCZ8393661__46__1 [MCZ8393661.1]

89. 3-oxoacyl-[acyl-carrier-protein] reductase (n-C6:0), EC 2.3.1.86, 2.3.1.-, 2.3.1.85, 1.1.1.100
   3-Oxohexanoyl-[acyl-carrier protein] + H+ + NADPH <=> NADP+ + (R)-3-Hydroxyhexanoyl-[acyl-carrier protein]  (cytoplasm)
   Genes: G_MCZ8393663__46__1 [MCZ8393663.1] or G_MCZ8393541__46__1 [MCZ8393541.1]

90. 3-hydroxyacyl-[acyl-carrier-protein] dehydratase (n-C6:0), EC 2.3.1.85, 4.2.1.58, 2.3.1.86, 4.2.1.59, 2.3.1.-
   (R)-3-Hydroxyhexanoyl-[acyl-carrier protein] => Trans-Hex-2-enoyl-[acyl-carrier protein] + H2O  (cytoplasm)
   Genes: G_MCZ8393540__46__1 [MCZ8393540.1] or G_MCZ8394113__46__1 [MCZ8394113.1]

91. Enoyl-[acyl-carrier-protein] reductase (NADH) (n-C6:0), EC 2.3.1.-
   H+ + Trans-Hex-2-enoyl-[acyl-carrier protein] + NADH => Hexanoyl-ACP (n-C6:0ACP) + NAD+  (cytoplasm)
   Genes: G_MCZ8393187__46__1 [MCZ8393187.1]

92. 3-oxoacyl-[acyl-carrier-protein] synthase (n-C8:0), EC 2.3.1.86
   H+ + Hexanoyl-ACP (n-C6:0ACP) + Malonyl-[acyl-carrier protein] => CO2 + 3-Oxooctanoyl-[acyl-carrier protein] + Acyl carrier protein  (cytoplasm)
   Genes: G_MCZ8393661__46__1 [MCZ8393661.1]

93. 3-oxoacyl-[acyl-carrier-protein] reductase (n-C8:0), EC 2.3.1.86, 2.3.1.-, 2.3.1.85, 1.1.1.100
   H+ + NADPH + 3-Oxooctanoyl-[acyl-carrier protein] <=> (R)-3-Hydroxyoctanoyl-[acyl-carrier protein] + NADP+  (cytoplasm)
   Genes: G_MCZ8393663__46__1 [MCZ8393663.1] or G_MCZ8393541__46__1 [MCZ8393541.1]

94. 3-hydroxyacyl-[acyl-carrier-protein] dehydratase (n-C8:0), EC 2.3.1.85, 4.2.1.58, 2.3.1.86, 4.2.1.61, 4.2.1.59, 2.3.1.-
   (R)-3-Hydroxyoctanoyl-[acyl-carrier protein] => Trans-Oct-2-enoyl-[acyl-carrier protein] + H2O  (cytoplasm)
   Genes: G_MCZ8394113__46__1 [MCZ8394113.1]

95. Enoyl-[acyl-carrier-protein] reductase (NADH) (n-C8:0), EC 2.3.1.-
   H+ + Trans-Oct-2-enoyl-[acyl-carrier protein] + NADH => NAD+ + Octanoyl-ACP (n-C8:0ACP)  (cytoplasm)
   Genes: G_MCZ8393187__46__1 [MCZ8393187.1]

96. Enoyl-[acyl-carrier-protein] reductase (NADPH) (n-C8:0), EC 2.3.1.86
   H+ + Trans-Oct-2-enoyl-[acyl-carrier protein] + NADPH => NADP+ + Octanoyl-ACP (n-C8:0ACP)  (cytoplasm)
   Genes: G_MCZ8393187__46__1 [MCZ8393187.1]

97. Enoyl-[acyl-carrier-protein] reductase (NADPH) (n-C6:0), EC 2.3.1.86
   H+ + Trans-Hex-2-enoyl-[acyl-carrier protein] + NADPH => Hexanoyl-ACP (n-C6:0ACP) + NADP+  (cytoplasm)
   Genes: G_MCZ8393187__46__1 [MCZ8393187.1]

98. Enoyl-[acyl-carrier-protein] reductase (NADPH) (n-C4:0), EC 2.3.1.86
   H+ + NADPH + But-2-enoyl-[acyl-carrier protein] => Butyryl-ACP (n-C4:0ACP) + NADP+  (cytoplasm)
   Genes: G_MCZ8393187__46__1 [MCZ8393187.1]

99. Glutamine-fructose-6-phosphate transaminase, EC 2.6.1.16
   L-Glutamine + D-Fructose 6-phosphate => L-Glutamate + D-Glucosamine 6-phosphate  (cytoplasm)
   Genes: G_MCZ8391390__46__1 [MCZ8391390.1]

100. Glutamate racemase, EC 5.1.1.3
   D-Glutamate <=> L-Glutamate  (cytoplasm)
   Genes: G_MCZ8393883__46__1 [MCZ8393883.1]

101. Fatty-acid-CoA ligase (octanoate transport via vectoral Co-A coupling)
   H+ [periplasm] + ATP [cytoplasm] + Octanoate (n-C8:0) [periplasm] + CoA [cytoplasm] => H+ [cytoplasm] + Octanoyl-CoA (n-C8:0CoA) [cytoplasm] + Diphosphate [cytoplasm] + AMP [cytoplasm]
   Genes: G_MCZ8392747__46__1 [MCZ8392747.1] or G_MCZ8393160__46__1 [MCZ8393160.1]

102. Fatty-acid-CoA ligase (hexanoate transport via vectoral Co-A coupling)
   H+ [periplasm] + ATP [cytoplasm] + Hexanoate (n-C6:0) [periplasm] + CoA [cytoplasm] => H+ [cytoplasm] + Diphosphate [cytoplasm] + Hexanoyl-CoA (n-C6:0CoA) [cytoplasm] + AMP [cytoplasm]
   Genes: G_MCZ8392747__46__1 [MCZ8392747.1] or G_MCZ8393160__46__1 [MCZ8393160.1]

103. Fatty-acid-CoA ligase (decanoate transport via vectoral Co-A coupling)
   H+ [periplasm] + ATP [cytoplasm] + CoA [cytoplasm] + Decanoate (n-C10:0) [periplasm] => H+ [cytoplasm] + Diphosphate [cytoplasm] + Decanoyl-CoA (n-C10:0CoA) [cytoplasm] + AMP [cytoplasm]
   Genes: G_MCZ8392747__46__1 [MCZ8392747.1] or G_MCZ8393160__46__1 [MCZ8393160.1]

104. Fatty-acid-CoA thioesterase (decanoate), EC 3.1.2.2
   H2O + Decanoyl-CoA (n-C10:0CoA) => Decanoate (n-C10:0) + H+ + CoA  (cytoplasm)
   Genes: G_MCZ8389866__46__1 [MCZ8389866.1]

105. Fatty-acid-CoA ligase (dodecanoate transport via vectoral Co-A coupling)
   H+ [periplasm] + ATP [cytoplasm] + Dodecanoate (n-C12:0) [periplasm] + CoA [cytoplasm] => H+ [cytoplasm] + Dodecanoyl-CoA (n-C12:0CoA) [cytoplasm] + Diphosphate [cytoplasm] + AMP [cytoplasm]
   Genes: G_MCZ8392747__46__1 [MCZ8392747.1] or G_MCZ8393160__46__1 [MCZ8393160.1]

106. Fatty-acid-CoA thioesterase (dodecanoate), EC 3.1.2.2
   Dodecanoyl-CoA (n-C12:0CoA) + H2O => H+ + Dodecanoate (n-C12:0) + CoA  (cytoplasm)

107. Fatty-acid-CoA ligase (octadecenoate transport via vectoral Co-A coupling)
   Octadecenoate (n-C18:1) [periplasm] + H+ [periplasm] + ATP [cytoplasm] + CoA [cytoplasm] => H+ [cytoplasm] + Octadecenoyl-CoA (n-C18:1CoA) [cytoplasm] + Diphosphate [cytoplasm] + AMP [cytoplasm]
   Genes: G_MCZ8392747__46__1 [MCZ8392747.1] or G_MCZ8393160__46__1 [MCZ8393160.1]

108. Fatty-acid-CoA ligase (tetradecenoate transport via vectoral Co-A coupling)
   H+ [periplasm] + ATP [cytoplasm] + Tetradecenoate (n-C14:1) [periplasm] + CoA [cytoplasm] => H+ [cytoplasm] + Tetradecenoyl-CoA (n-C14:1CoA) [cytoplasm] + Diphosphate [cytoplasm] + AMP [cytoplasm]
   Genes: G_MCZ8392747__46__1 [MCZ8392747.1] or G_MCZ8393160__46__1 [MCZ8393160.1]

109. Fatty-acid-CoA ligase (hexadecenoate transport via vectoral Co-A coupling)
   H+ [periplasm] + ATP [cytoplasm] + CoA [cytoplasm] + Hexadecenoate (n-C16:1) [periplasm] => H+ [cytoplasm] + Hexadecenoyl-CoA (n-C16:1CoA) [cytoplasm] + Diphosphate [cytoplasm] + AMP [cytoplasm]
   Genes: G_MCZ8392747__46__1 [MCZ8392747.1] or G_MCZ8393160__46__1 [MCZ8393160.1]

110. Fatty-acid-CoA thioesterase (hexadecenoate)
   Hexadecenoyl-CoA (n-C16:1CoA) + H2O => H+ + Hexadecenoate (n-C16:1) + CoA  (cytoplasm)
   Genes: G_MCZ8389318__46__1 [MCZ8389318.1]

111. Glucose-1-phosphate thymidylyltransferase, EC 2.7.7.24
   H+ + DTTP + D-Glucose 1-phosphate => Diphosphate + DTDPglucose  (cytoplasm)
   Genes: G_MCZ8388759__46__1 [MCZ8388759.1]

112. DTDPglucose 4,6-dehydratase, EC 4.2.1.46
   DTDPglucose => DTDP-4-dehydro-6-deoxy-D-glucose + H2O  (cytoplasm)
   Genes: G_MCZ8390993__46__1 [MCZ8390993.1]

113. DTDP-4-dehydrorhamnose reductase, EC 1.1.1.133
   H+ + NADPH + DTDP-4-dehydro-6-deoxy-L-mannose => NADP+ + DTDP-L-rhamnose  (cytoplasm)
   Genes: G_MCZ8393484__46__1 [MCZ8393484.1]

114. ?-D-xyloside xylohydrolase
   Isoprimeverose + H2O => D-Glucose + D-Xylose  (cytoplasm)
   Genes: G_MCZ8388671__46__1 [MCZ8388671.1]

Genes: G_MCZ8392790__46__1, G_MCZ8391385__46__1, G_MCZ8392059__46__1, G_MCZ8391340__46__1, G_MCZ8393140__46__1, G_MCZ8393662__46__1, G_MCZ8388642__46__1, G_MCZ8388909__46__1, G_MCZ8388646__46__1, G_MCZ8393139__46__1, G_MCZ8393137__46__1, G_MCZ8388670__46__1, G_MCZ8394218__46__1, G_MCZ8391387__46__1, G_MCZ8389938__46__1, G_MCZ8392402__46__1, G_MCZ8392401__46__1, G_MCZ8388669__46__1, G_MCZ8388787__46__1, G_MCZ8388858__46__1, G_MCZ8391704__46__1, G_MCZ8391689__46__1, G_MCZ8389546__46__1, G_MCZ8393757__46__1, G_MCZ8390879__46__1, G_MCZ8391771__46__1, G_MCZ8390080__46__1, G_MCZ8393160__46__1, G_MCZ8392683__46__1, G_MCZ8392747__46__1, G_MCZ8391601__46__1, G_MCZ8393997__46__1, G_MCZ8393381__46__1, G_MCZ8394216__46__1, G_MCZ8389318__46__1, G_MCZ8388647__46__1, G_MCZ8391298__46__1, G_MCZ8394283__46__1, G_MCZ8393542__46__1, G_MCZ8393539__46__1, G_MCZ8391049__46__1, G_MCZ8392518__46__1, G_MCZ8389873__46__1, G_MCZ8393187__46__1, G_MCZ8393663__46__1, G_MCZ8393541__46__1, G_MCZ8394113__46__1, G_MCZ8392653__46__1, G_MCZ8393186__46__1, G_MCZ8393661__46__1, G_MCZ8393540__46__1, G_MCZ8393135__46__1, G_MCZ8389866__46__1, G_MCZ8388643__46__1, G_MCZ8391390__46__1, G_MCZ8390595__46__1, G_MCZ8388645__46__1, G_MCZ8388641__46__1, G_MCZ8393136__46__1, G_MCZ8393883__46__1, G_MCZ8388759__46__1, G_MCZ8388940__46__1, G_MCZ8388780__46__1, G_MCZ8390993__46__1, G_MCZ8393484__46__1, G_MCZ8388671__46__1